SRR22360832_bin.28 (ParkinsonLab/Chicken_microbiome): coenzyme B biosynthesis
Organism: an organism or community that the file does not name
4 reactions and 1 gene.

1. Isocitrate:NAD+ oxidoreductase (decarboxylating) (rxn00505_c0), EC 1.1.1.87, 1.1.1.286
   NAD + Isocitrate -> CO2 + NADH + 2-Oxoglutarate  (cytosol)
   Genes: k141_159097_9126_8071

2. (1R,2S)-1-hydroxybutane-1,2,4-tricarboxylate:NAD+ oxidoreductase (decarboxylating) (rxn01419_c0), EC 1.1.1.87, 1.1.1.286
   NAD + Homoisocitrate -> CO2 + NADH + 2-Oxoadipate  (cytosol)
   Genes: k141_159097_9126_8071

3. Isocitrate:NAD+ oxidoreductase (decarboxylating) (rxn15056_c0), EC 1.1.1.87, 1.1.1.286
   NAD + D-threo-Isocitric acid -> CO2 + NADH + 2-Oxoglutarate  (cytosol)
   Genes: k141_159097_9126_8071

4. Isocitrate:NAD+ oxidoreductase (decarboxylating) (rxn15057_c0), EC 1.1.1.87, 1.1.1.286
   NAD + D-erythro-Isocitric acid -> CO2 + NADH + 2-Oxoglutarate  (cytosol)
   Genes: k141_159097_9126_8071